SRR9275557.asm1 (Gibbons-Lab/2021_microbiome_course_data): Transport, Outer Membrane Porin
Organism: an organism or community that the file does not name
77 reactions and 1 gene.
The model file names no subsystems; reactions are grouped by the subsystem or pathway that their identifiers have in BiGG, VMH, KEGG or MetaCyc, so a group may be only a fragment of its pathway.

1. 4-aminobutyrate transport via diffusion (extracellular to periplasm) (ABUTtex)
   4-Aminobutanoate [extracellular space] <-> 4-Aminobutanoate [periplasm]

2. N-Acetyl-D-glucosamine transport via diffusion (extracellular to periplasm) (ACGAtex)
   N-Acetyl-D-glucosamine [extracellular space] <-> N-Acetyl-D-glucosamine [periplasm]

3. Adenine transport via diffusion (extracellular to periplasm) (ADEtex)
   Adenine [extracellular space] <-> Adenine [periplasm]

4. AEP transport via diffusion extracellular to periplasm (AEPtex)
   2-Aminoethylphosphonate [extracellular space] <-> 2-Aminoethylphosphonate [periplasm]

5. Alpha-ketoglutarate transport via diffusion (extracellular to periplasm) (AKGtex)
   2-Oxoglutarate [extracellular space] <-> 2-Oxoglutarate [periplasm]

6. L-alanine transport via diffusion (extracellular to periplasm) (ALAtex)
   L-Alanine [extracellular space] <-> L-Alanine [periplasm]

7. GlcNAc-anhMurNAc transport via diffusion (extracellular to periplasm) (ANHGMtex)
   N-Acetyl-D-glucosamine(anhydrous)N-Acetylmuramic acid [extracellular space] <-> N-Acetyl-D-glucosamine(anhydrous)N-Acetylmuramic acid [periplasm]

8. Arbutin transport via diffusion (extracellular to periplasm) (ARBTtex)
   Arbutin [extracellular space] -> Arbutin [periplasm]

9. L-arabinose transport via diffusion (extracellular to periplasm) (ARBtex)
   L-Arabinose [extracellular space] <-> L-Arabinose [periplasm]

10. L-arginine transport via diffusion (extracellular to periplasm) (ARGtex)
   L-Arginine [extracellular space] <-> L-Arginine [periplasm]

11. L-asparagine transport via diffusion (extracellular to periplasm) (ASNtex)
   L-Asparagine [extracellular space] <-> L-Asparagine [periplasm]

12. Arsenite transport via diffusion (extracellular to periplasm) (ASO3tex)
   Arsenite [extracellular space] <-> Arsenite [periplasm]

13. Beta-alanine transport via diffusion (extracellular to periplasm) (BALAtex)
   Beta-Alanine [extracellular space] <-> Beta-Alanine [periplasm]

14. Cadmium (Cd+2) transport via diffusion (extracellular to periplasm) (CD2tex)
   Cadmium [extracellular space] <-> Cadmium [periplasm]

15. Chitobiose transport via diffusion (extracellular to periplasm) (CHTBStex)
   N,N'-diacetylchitobiose [extracellular space] <-> N,N'-diacetylchitobiose [periplasm]

16. Citrate transport via diffusion (extracellular to periplasm) (CITtex)
   Citrate [extracellular space] <-> Citrate [periplasm]

17. Cellobiose transport transport via diffusion extracellular to periplasm (CLBtex)
   Cellobiose [extracellular space] <-> Cellobiose [periplasm]

18. Chloride (Cl-1) transport via diffusion (extracellular to periplasm) (CLtex)
   Chloride [extracellular space] <-> Chloride [periplasm]

19. Chloramphenicol transport via diffusion (extracellular to periplasm) (CMtex)
   Chloramphenicol [extracellular space] <-> Chloramphenicol [periplasm]

20. CO2 transport via diffusion (extracellular to periplasm) (CO2tex)
   CO2 [extracellular space] <-> CO2 [periplasm]
   Genes: none (spontaneous)

21. L-carnitine transport via diffusion (extracellular to periplasm) (CRNtex)
   L-Carnitine [extracellular space] <-> L-Carnitine [periplasm]

22. 1,5-Diaminopentane transport via diffusion (extracellular to periplasm) (DAPtex)
   1,5-Diaminopentane [extracellular space] <-> 1,5-Diaminopentane [periplasm]

23. Decanoate transport via diffusion (extracellular to periplasm) (DCAtex)
   Decanoate (n-C10:0) [extracellular space] <-> Decanoate (n-C10:0) [periplasm]

24. D-serine transport via diffusion (extracellular to periplasm) (DSERtex)
   D-Serine [extracellular space] <-> D-Serine [periplasm]

25. Ethanolamine transport via diffusion (extracellular) (ETHAtex)
   Ethanolamine [extracellular space] <-> Ethanolamine [periplasm]

26. Iron (II) transport via diffusion (extracellular to periplasm) (FE2tex)
   Fe2+ [extracellular space] <-> Fe2+ [periplasm]

27. Iron (III) transport via diffusion (extracellular to periplasm) (FE3tex)
   Iron (Fe3+) [extracellular space] <-> Iron (Fe3+) [periplasm]

28. Glycero-3-phosphocholine transport via diffusion (extracellular to periplasm) (G3PCtex)
   Sn-Glycero-3-phosphocholine [extracellular space] <-> Sn-Glycero-3-phosphocholine [periplasm]

29. Glycero-3-phosphoethanolamine transport via diffusion (extracellular to periplasm) (G3PEtex)
   Sn-Glycero-3-phosphoethanolamine [extracellular space] <-> Sn-Glycero-3-phosphoethanolamine [periplasm]

30. Glycero-3-phospho-1-inositol transport via diffusion (extracellular to periplasm) (G3PItex)
   Sn-Glycero-3-phospho-1-inositol [extracellular space] <-> Sn-Glycero-3-phospho-1-inositol [periplasm]

31. Glycerophosphserine transport via diffusion (extracellular to periplasm) (G3PStex)
   Glycerophosphoserine [extracellular space] <-> Glycerophosphoserine [periplasm]

32. D-galactose transport via diffusion (extracellular to periplasm) (GALtex)
   D-Galactose [extracellular space] <-> D-Galactose [periplasm]

33. L-glutamine transport via diffusion (extracellular to periplasm) (GLNtex)
   L-Glutamine [extracellular space] <-> L-Glutamine [periplasm]

34. Glycine betaine transport via diffusion (extracellular to periplasm) (GLYBtex)
   Glycine betaine [extracellular space] <-> Glycine betaine [periplasm]

35. H2O transport via diffusion (extracellular to periplasm) (H2Otex)
   H2O [extracellular space] <-> H2O [periplasm]
   Genes: none (spontaneous)

36. L-histidine transport via diffusion (extracellular to periplasm) (HIStex)
   L-Histidine [extracellular space] <-> L-Histidine [periplasm]

37. L-homoserine transport via diffusion (extracellular to periplasm) (HOMtex)
   L-Homoserine [extracellular space] <-> L-Homoserine [periplasm]

38. Hexanoate transport via diffusion (extracellular to periplasm) (HXAtex)
   Hexanoate (n-C6:0) [extracellular space] <-> Hexanoate (n-C6:0) [periplasm]

39. Citrate transport via diffusion extracellular to periplasm (ICITtex)
   Isocitrate [extracellular space] <-> Isocitrate [periplasm]

40. L-alanyl-L-glutamate transport via diffusion (extracellular to periplasm) (LALALGLUtex)
   L-alanine-L-glutamate [extracellular space] <-> L-alanine-L-glutamate [periplasm]

41. Lactose transport via diffusion (extracellular to periplasm) (LCTStex)
   Lactose [extracellular space] <-> Lactose [periplasm]

42. L-lysine transport via diffusion (extracellular to periplasm) (LYStex)
   L-Lysine [extracellular space] <-> L-Lysine [periplasm]

43. D-mannose transport via diffusion (extracellular to periplasm) (MANtex)
   D-Mannose [extracellular space] <-> D-Mannose [periplasm]

44. Methanol transport via diffusion (extracellular to periplasm) (MEOHtex)
   Methanol [extracellular space] <-> Methanol [periplasm]
   Genes: none (spontaneous)

45. D-methionine transport via diffusion (extracellular to periplasm) (METDtex)
   D-Methionine [extracellular space] <-> D-Methionine [periplasm]

46. Magnesium (Mg+2) transport via diffusion (extracellular to periplasm) (MG2tex)
   Magnesium [extracellular space] <-> Magnesium [periplasm]

47. S-methyl-L-methionine transport via diffusion (extracellular to periplasm) (MMETtex)
   S-Methyl-L-methionine [extracellular space] <-> S-Methyl-L-methionine [periplasm]

48. Ammonia transport via diffusion (extracellular to periplasm) (NH4tex)
   Ammonium [extracellular space] <-> Ammonium [periplasm]
   Genes: none (spontaneous)

49. Nitrite transport via diffusion (extracellular to periplasm) (NO2tex)
   Nitrite [extracellular space] <-> Nitrite [periplasm]

50. Nitrate transport via diffusion (extracellular to periplasm) (NO3tex)
   Nitrate [extracellular space] <-> Nitrate [periplasm]

51. Oxygen transport via diffusion (extracellular to periplasm) (O2tex)
   O2 [extracellular space] <-> O2 [periplasm]
   Genes: none (spontaneous)

52. Octanoate transport via diffusion (extracellular to periplasm) (OCTAtex)
   Octanoate (n-C8:0) [extracellular space] <-> Octanoate (n-C8:0) [periplasm]

53. Ornithine transport via diffusion (extracellular to periplasm) (ORNtex)
   Ornithine [extracellular space] <-> Ornithine [periplasm]

54. Phenethylacetaldehyde transport via diffusion (extracellular to periplasm) (PACALDtex)
   Phenylacetaldehyde [extracellular space] <-> Phenylacetaldehyde [periplasm]

55. Phenethylamine transport via diffusion (extracellular to periplasm) (PEAMNtex)
   Phenethylamine [extracellular space] <-> Phenethylamine [periplasm]

56. L-phenylalanine transport via diffusion (extracellular to periplasm) (PHEtex)
   L-Phenylalanine [extracellular space] <-> L-Phenylalanine [periplasm]

57. Propionate transport via diffusion (PPAtex)
   Propionate (n-C3:0) [extracellular space] <-> Propionate (n-C3:0) [periplasm]

58. L-proline transport via diffusion (extracellular to periplasm) (PROtex)
   L-Proline [extracellular space] <-> L-Proline [periplasm]

59. Putrescine transport via diffusion (extracellular to periplasm) (PTRCtex)
   Putrescine [extracellular space] <-> Putrescine [periplasm]

60. Raffinose transport transport via diffusion extracellular to periplasm (RAFFtex)
   Raffinose [extracellular space] <-> Raffinose [periplasm]

61. Ribose transport via diffusion (extracellular to periplasm) (RIBtex)
   D-Ribose [extracellular space] <-> D-Ribose [periplasm]

62. Selenate transport via diffusion (extracellular to periplasm) (SELtex)
   Selenate [extracellular space] <-> Selenate [periplasm]

63. L-serine transport via diffusion (extracellular to periplasm) (SERtex)
   L-Serine [extracellular space] <-> L-Serine [periplasm]

64. Shikimate transport via diffusion (extracellular to periplasm) (SKMtex)
   Shikimate [extracellular space] <-> Shikimate [periplasm]

65. Selenite transport via diffusion (extracellular to periplasm) (SLNTtex)
   Selenite [extracellular space] <-> Selenite [periplasm]

66. Sulfite transport via diffusion (extracellular to periplasm) (SO3tex)
   Sulfite [extracellular space] <-> Sulfite [periplasm]

67. Sulfate transport via diffusion (extracellular to periplasm) (SO4tex)
   Sulfate [extracellular space] <-> Sulfate [periplasm]

68. Sucrose transport transport via diffusion (extracellular to periplasm) (SUCRtex)
   Sucrose [extracellular space] <-> Sucrose [periplasm]

69. Sucrose transport via permease (SUCtpp)
   Sucrose [periplasm] -> Sucrose [cytosol]
   Genes: k141_52_62

70. Tetrathionate transport via diffusion extracellular to periplasm (TETtex)
   Tetrathionate [extracellular space] <-> Tetrathionate [periplasm]

71. Trehalose transport via diffusion (extracellular to periplasm) (TREtex)
   Trehalose [extracellular space] <-> Trehalose [periplasm]

72. L-tryptophan transport via diffusion (extracellular to periplasm) (TRPtex)
   L-Tryptophan [extracellular space] <-> L-Tryptophan [periplasm]

73. L-tyrosine transport via diffusion (extracellular to periplasm) (TYRtex)
   L-Tyrosine [extracellular space] <-> L-Tyrosine [periplasm]

74. Uric acid transport (URATEtex)
   Urate [extracellular space] <-> Urate [periplasm]

75. Uracil transport via diffusion (extracellular to periplasm) (URAtex)
   Uracil [extracellular space] <-> Uracil [periplasm]

76. Xanthine transport via diffusion (extracellular to periplasm) (XANtex)
   Xanthine [extracellular space] <-> Xanthine [periplasm]

77. D-xylose transport via diffusion (extracellular to periplasm) (XYLtex)
   D-Xylose [extracellular space] <-> D-Xylose [periplasm]